KBase model GCF_000511385.1: Glycolysis / Gluconeogenesis
Organism: Phaeobacter gallaeciensis DSM 26640
20 reactions and 42 genes.
The model file names no subsystems; reactions are grouped by the subsystem or pathway that their identifiers have in BiGG, VMH, KEGG or MetaCyc, so a group may be only a fragment of its pathway.

- ATP + Oxaloacetate -> ADP + CO2 + Phosphoenolpyruvate in the cytosol. ATP:oxaloacetate carboxy-lyase (transphosphorylating;phosphoenolpyruvate-forming) (EC 4.1.1.49), encoded by GAL_RS01210. KEGG R00341.
- ATP + Pyruvate <-> ADP + Phosphoenolpyruvate + H+ in the cytosol. ATP:pyruvate 2-O-phosphotransferase (EC 2.7.1.40), encoded by pyk. KEGG R00200.
- 2-Phospho-D-glycerate <-> H2O + Phosphoenolpyruvate in the cytosol. 2-phospho-D-glycerate hydro-lyase (phosphoenolpyruvate-forming) (EC 4.2.1.11), encoded by eno. KEGG R00658.
- NAD + L-Lactate <-> NADH + Pyruvate + H+ in the cytosol. (S)-Lactate:NAD+ oxidoreductase (EC 1.1.1.27), encoded by GAL_RS12455 and GAL_RS14705 and GAL_RS13305. KEGG R00703.
- Pyruvate + TPP + H+ -> CO2 + 2-Hydroxyethyl-ThPP in the cytosol. pyruvate:thiamin diphosphate acetaldehydetransferase (decarboxylating) (EC 1.2.4.1, 2.2.1.6, 4.1.1.1), encoded by (ilvN and GAL_RS06715) or (GAL_RS08210 and GAL_RS16080) or (GAL_RS07645 and GAL_RS21120 and GAL_RS21125 and pdhA). KEGG R00014.
- Lipoamide + 2-Hydroxyethyl-ThPP <-> TPP + S-Acetyldihydrolipoamide in the cytosol. 2-(alpha-Hydroxyethyl)thiamine diphosphate:lipoamide (EC 1.2.4.1), encoded by (GAL_RS08210 and GAL_RS16080) or (GAL_RS21120 and pdhA and GAL_RS21125 and GAL_RS07645). KEGG R03270.
- Acetyl-CoA + Dihydrolipoamide <-> CoA + S-Acetyldihydrolipoamide in the cytosol. acetyl-CoA:enzyme N6-(dihydrolipoyl)lysine S-acetyltransferase (EC 2.3.1.12), encoded by GAL_RS21140 and GAL_RS07640 and GAL_RS21130. KEGG R02569.
- 2-Phospho-D-glycerate <-> 3-Phosphoglycerate in the cytosol. 2-Phospho-D-glycerate 2,3-phosphomutase (EC 5.4.2.1, 5.4.2.11, 5.4.2.12), encoded by GAL_RS15305 or gpmI. KEGG R01518.
- ATP + 3-Phosphoglycerate <-> ADP + 1,3-Bisphospho-D-glycerate in the cytosol. ATP:3-phospho-D-glycerate 1-phosphotransferase (EC 2.7.2.3), encoded by GAL_RS07660. KEGG R01512.
- NAD + Phosphate + Glyceraldehyde3-phosphate <-> NADH + H+ + 1,3-Bisphospho-D-glycerate in the cytosol. D-Glyceraldehyde-3-phosphate:NAD+ oxidoreductase(phosphorylating) (EC 1.2.1.12, 1.2.1.59), encoded by GAL_RS14450 and gap and gap. KEGG R01061.
- NADPH + H+ + 1,3-Bisphospho-D-glycerate -> NADP + Phosphate + Glyceraldehyde3-phosphate in the cytosol. D-Glyceraldehyde-3-phosphate:NADP+ oxidoreductase(phosphorylating) (EC 1.2.1.13, 1.2.1.59), encoded by gap and gap. KEGG R01063.
- Glyceraldehyde3-phosphate <-> Glycerone-phosphate in the cytosol. D-glyceraldehyde-3-phosphate aldose-ketose-isomerase (EC 5.3.1.1), encoded by tpiA. KEGG R01015.
- NAD + Ethanol <-> NADH + H+ + Acetaldehyde in the cytosol. Ethanol:NAD+ oxidoreductase (EC 1.1.1.1, 1.1.1.71), encoded by GAL_RS14890 and GAL_RS20365 and GAL_RS03440. KEGG R00754.
- H2O + NAD + Acetaldehyde -> NADH + Acetate + 2 H+ in the cytosol. Acetaldehyde:NAD+ oxidoreductase (EC 1.2.1.3, 1.2.1.5), encoded by GAL_RS18335 and GAL_RS06310 and GAL_RS00175 and GAL_RS16350 and GAL_RS18975 and GAL_RS00110 and GAL_RS20885 and GAL_RS03445. KEGG R00710.
- ATP + CoA + Acetate <-> PPi + AMP + Acetyl-CoA + H+ in the cytosol. Acetate:CoA ligase (AMP-forming) (EC 6.2.1.1), encoded by prpE and GAL_RS09300 and acs and GAL_RS12025. KEGG R00235.
- D-glucose-6-phosphate <-> beta-D-Glucose 6-phosphate in the cytosol. alpha-D-Glucose 6-phosphate ketol-isomerase (EC 5.1.3.15, 5.3.1.9), encoded by pgi. KEGG R02739.
- beta-D-Glucose 6-phosphate <-> D-fructose-6-phosphate in the cytosol. beta-D-Glucose 6-phosphate ketol-isomerase (EC 5.3.1.9), encoded by pgi. KEGG R03321.
- ATP + beta-D-Glucose <-> ADP + H+ + beta-D-Glucose 6-phosphate in the cytosol. ATP:beta-D-glucose 6-phosphotransferase (EC 2.7.1.1, 2.7.1.2), encoded by GAL_RS14495 and GAL_RS20250. KEGG R01600.
- D-Glucose <-> beta-D-Glucose in the cytosol. D-glucose 1-epimerase (EC 5.1.3.3), encoded by GAL_RS18415. KEGG R01602.
- D-glucose-6-phosphate -> Glucose-1-phosphate in the cytosol. alpha-D-Glucose 1-phosphate 1,6-phosphomutase (EC 5.4.2.2, 5.4.2.5), no gene assigned. KEGG R08639.

Genes: GAL_RS01210, GAL_RS08210, GAL_RS16080, GAL_RS21120, pdhA, GAL_RS21125, GAL_RS07645, pyk, GAL_RS14450, gap, GAL_RS18335, GAL_RS06310, GAL_RS00175, GAL_RS16350, GAL_RS18975, GAL_RS00110, GAL_RS20885, GAL_RS03445, pgi, GAL_RS12455, GAL_RS14705, GAL_RS13305, tpiA, GAL_RS21140, GAL_RS07640, GAL_RS21130, GAL_RS14495, GAL_RS20250, GAL_RS07660, GAL_RS15305, gpmI, GAL_RS14890, GAL_RS20365, GAL_RS03440, ilvN, GAL_RS06715, eno, prpE, GAL_RS09300, acs, GAL_RS12025, GAL_RS18415